Path2Models BMID000000142470: Lysine biosynthesis
Organism: Oscillatoria nigro-viridis PCC 7112
12 reactions and 11 genes.
The model assigns no subsystems; reactions are grouped by the KEGG pathway of their KEGG reaction, so a group may be only a fragment of its pathway. Arrows are two-way because the pipeline did not curate directions.

- ATP + L-aspartate(1-) ⇌ 4-phosphonato-L-aspartic acid(2-) + ADP in the intracellular. ATP:L-aspartate 4-phosphotransferase (EC 2.7.2.4), encoded by Osc7112_3137.
- H(+) + 4-phosphonato-L-aspartic acid(2-) + NADPH ⇌ L-aspartate 4-semialdehyde + NADP(+) + phosphate in the intracellular. L-Aspartate-4-semialdehyde:NADP+ oxidoreductase (phosphorylating) (EC 1.2.1.11), encoded by Osc7112_5780.
- H(+) + NADH(2-) + L-aspartate 4-semialdehyde ⇌ L-homoserine zwitterion + NAD(+) in the intracellular. L-Homoserine:NAD+ oxidoreductase (EC 1.1.1.3), encoded by Osc7112_5852.
- H(+) + L-aspartate 4-semialdehyde + NADPH ⇌ L-homoserine zwitterion + NADP(+) in the intracellular. L-homoserine:NADP+ oxidoreductase (EC 1.1.1.3), encoded by Osc7112_5852.
- H(+) + NADPH + (S)-2,3-dihydrodipicolinate ⇌ (S)-2,3,4,5-tetrahydrodipicolinate(2-) + NADP(+) in the intracellular. 2,3,4,5-Tetrahydrodipicolinate:NADP+ oxidoreductase (EC 1.3.1.26), encoded by Osc7112_5581.
- H(+) + H2O + (S)-2,3,4,5-tetrahydrodipicolinate(2-) + L-glutamate ⇌ 2-oxoglutarate + (2S,6S)-2,6-diaminopimelic acid dizwitterion in the intracellular. LL-2,6-diaminoheptanedioate:2-oxoglutarate aminotransferase (EC 2.6.1.83), encoded by Osc7112_2188 or Osc7112_3351.
- (2S,6S)-2,6-diaminopimelic acid dizwitterion ⇌ meso-2,6-diaminopimelic acid dizwitterion in the intracellular. LL-2,6-Diaminoheptanedioate 2-epimerase (EC 5.1.1.7), encoded by Osc7112_2183.
- H(+) + meso-2,6-diaminopimelic acid dizwitterion ⇌ CO(2) + L-lysinium(1+) in the intracellular. meso-2,6-diaminoheptanedioate carboxy-lyase (L-lysine-forming) (EC 4.1.1.20), encoded by Osc7112_2663.
- H(+) + UDP-N-acetylmuramoyl-L-alanyl-D-gamma-glutamyl-meso-2,6-diaminoheptanedioate(4-) + ADP + phosphate ⇌ ATP + meso-2,6-diaminopimelic acid dizwitterion + UDP-N-acetylmuramoyl-L-alanyl-D-glutamate(4-) in the intracellular. UDP-N-acetylmuramoyl-L-alanyl-D-glutamate:(L)-meso-2,6-diaminoheptanedioate gamma-ligase (ADP-forming) (EC 6.3.2.13), encoded by Osc7112_4355.
- H(+) + NADH(2-) + (S)-2,3-dihydrodipicolinate ⇌ (S)-2,3,4,5-tetrahydrodipicolinate(2-) + NAD(+) in the intracellular. 2,3,4,5-Tetrahydrodipicolinate:NAD+ oxidoreductase (EC 1.3.1.26), encoded by Osc7112_5581.
- pyruvate + L-aspartate 4-semialdehyde ⇌ H(+) + H2O + (4S)-4-hydroxy-2,3,4,5-tetrahydro-(2S)-dipicolinate in the intracellular. L-aspartate-4-semialdehyde hydro-lyase [adding pyruvate and cyclizing; (2S,4S)-4-hydroxy-2,3,4,5-tetrahydrodipicolinate-forming] (EC 4.3.3.-, 4.3.3.7), encoded by Osc7112_5779.
- H(+) + UDP-N-acetylmuramoyl-L-alanyl-D-glutamyl-6-carboxy-L-lysyl-D-alanyl-D-alanine + ADP + phosphate ⇌ UDP-N-acetylmuramoyl-L-alanyl-D-gamma-glutamyl-meso-2,6-diaminoheptanedioate(4-) + ATP + D-alanyl-D-alanine in the intracellular. UDP-N-acetylmuramoyl-L-alanyl-D-glutamyl-meso-2,6-diaminoheptanedioate:D-alanyl-D-alanine ligase(ADP-forming) (EC 6.3.2.10, 6.3.2.15), encoded by Osc7112_4484.

Genes: Osc7112_3137, Osc7112_5780, Osc7112_5852, Osc7112_2188, Osc7112_3351, Osc7112_4484, Osc7112_5779, Osc7112_5581, Osc7112_2183, Osc7112_2663, Osc7112_4355